A KEGG organism pathway
Organism: Listeria monocytogenes 08-5923 (serotype 1/2a) (Prokaryotes > Bacteria > Bacilli > Listeria)
The steps and any description are KEGG's general ones. This genome's genes are matched to them by orthology.

[Reaction sequence 1]
Step 1: L-Aspartate => 4-Phospho-L-aspartate. ATP + L-Aspartate <=> ADP + 4-Phospho-L-aspartate (R00480, EC 2.7.2.4). Catalysed by aspartate kinase: LM5923_1261, LM5923_2523, LM5923_1529.
Step 2: 4-Phospho-L-aspartate => L-Aspartate 4-semialdehyde. L-Aspartate 4-semialdehyde + Orthophosphate + NADP+ <=> 4-Phospho-L-aspartate + NADPH + H+ (R02291, EC 1.2.1.11). Catalysed by aspartate-semialdehyde dehydrogenase: LM5923_1530.
Step 3: L-Aspartate 4-semialdehyde => (2S,4S)-4-Hydroxy-2,3,4,5-tetrahydrodipicolinate. L-Aspartate 4-semialdehyde + Pyruvate <=> (2S,4S)-4-Hydroxy-2,3,4,5-tetrahydrodipicolinate + H2O (R10147, EC 4.3.3.7). Catalysed by 4-hydroxy-tetrahydrodipicolinate synthase: dapA (LM5923_1528).
Step 4: (2S,4S)-4-Hydroxy-2,3,4,5-tetrahydrodipicolinate => 2,3,4,5-Tetrahydrodipicolinate. 2,3,4,5-Tetrahydrodipicolinate + NAD+ + H2O <=> (2S,4S)-4-Hydroxy-2,3,4,5-tetrahydrodipicolinate + NADH + H+ (R04198, EC 1.17.1.8). Catalysed by 4-hydroxy-tetrahydrodipicolinate reductase: dapB (LM5923_2059). Alternatively: 2,3,4,5-Tetrahydrodipicolinate + NADP+ + H2O <=> (2S,4S)-4-Hydroxy-2,3,4,5-tetrahydrodipicolinate + NADPH + H+ (R04199, EC 1.17.1.8). Catalysed by 4-hydroxy-tetrahydrodipicolinate reductase: dapB.
Step 5: 2,3,4,5-Tetrahydrodipicolinate => N-Acetyl-L-2-amino-6-oxopimelate. 2,3,4,5-Tetrahydrodipicolinate + Acetyl-CoA + H2O <=> N-Acetyl-L-2-amino-6-oxopimelate + CoA (R04364, EC 2.3.1.89). Catalysed by tetrahydrodipicolinate N-acetyltransferase: LM5923_1047.
Step 6: N-Acetyl-L-2-amino-6-oxopimelate => N6-Acetyl-LL-2,6-diaminoheptanedioate. N6-Acetyl-LL-2,6-diaminoheptanedioate + 2-Oxoglutarate <=> N-Acetyl-L-2-amino-6-oxopimelate + L-Glutamate (R04467, EC 2.6.1.-). Catalysed by aminotransferase: LM5923_1042.
Step 7: N6-Acetyl-LL-2,6-diaminoheptanedioate <=> LL-2,6-Diaminoheptanedioate. N6-Acetyl-LL-2,6-diaminoheptanedioate + H2O <=> Acetate + LL-2,6-Diaminoheptanedioate (R02733, EC 3.5.1.47). Catalysed by N-acetyldiaminopimelate deacetylase: LM5923_1048.
Step 8: LL-2,6-Diaminoheptanedioate <=> meso-2,6-Diaminoheptanedioate (R02735, EC 5.1.1.7). Catalysed by diaminopimelate epimerase: dapF (LM5923_2171).
Step 9: meso-2,6-Diaminoheptanedioate => L-Lysine. meso-2,6-Diaminoheptanedioate <=> L-Lysine + CO2 (R00451, EC 4.1.1.20). Catalysed by diaminopimelate decarboxylase: lysA (LM5923_2104).

[Reaction sequence 2 (genes listed for only part of it)]
Step 1: L-Aspartate => 4-Phospho-L-aspartate. Reaction R00480 (LM5923_1261, LM5923_2523, LM5923_1529), as in step 1 of reaction sequence 1.
Step 2: 4-Phospho-L-aspartate => L-Aspartate 4-semialdehyde. Reaction R02291 (LM5923_1530), as in step 2 of reaction sequence 1.
Step 3: L-Aspartate 4-semialdehyde => (2S,4S)-4-Hydroxy-2,3,4,5-tetrahydrodipicolinate. Reaction R10147 (dapA), as in step 3 of reaction sequence 1.
Step 4: (2S,4S)-4-Hydroxy-2,3,4,5-tetrahydrodipicolinate => 2,3,4,5-Tetrahydrodipicolinate. Reaction R04198 (dapB), as in step 4 of reaction sequence 1. Alternatively: Reaction R04199 (dapB), as in step 4 of reaction sequence 1.
Step 5: 2,3,4,5-Tetrahydrodipicolinate => N-Succinyl-2-L-amino-6-oxoheptanedioate. Reaction R04365. No gene is listed for this step.
Step 6: N-Succinyl-2-L-amino-6-oxoheptanedioate <=> N-Succinyl-LL-2,6-diaminoheptanedioate. N-Succinyl-LL-2,6-diaminoheptanedioate + 2-Oxoglutarate <=> N-Succinyl-2-L-amino-6-oxoheptanedioate + L-Glutamate (R04475, EC 2.6.1.17). Catalysed by acetylornithine/N-succinyldiaminopimelate aminotransferase: argD (LM5923_1687).
Step 7: N-Succinyl-LL-2,6-diaminoheptanedioate => LL-2,6-Diaminoheptanedioate. N-Succinyl-LL-2,6-diaminoheptanedioate + H2O <=> Succinate + LL-2,6-Diaminoheptanedioate (R02734, EC 3.5.1.18). Catalysed by succinyl-diaminopimelate desuccinylase: LM5923_0309, LM5923_1719.
Step 8: LL-2,6-Diaminoheptanedioate <=> meso-2,6-Diaminoheptanedioate. Reaction R02735 (dapF), as in step 8 of reaction sequence 1.
Step 9: meso-2,6-Diaminoheptanedioate => L-Lysine. Reaction R00451 (lysA), as in step 9 of reaction sequence 1.

[Further reactions]
  meso-2,6-Diaminoheptanedioate => UDP-N-acetylmuramoyl-L-alanyl-gamma-D-glutamyl-meso-2,6-diaminopimelate. ATP + UDP-N-acetylmuramoyl-L-alanyl-D-glutamate + meso-2,6-Diaminoheptanedioate <=> ADP + Orthophosphate + UDP-N-acetylmuramoyl-L-alanyl-gamma-D-glutamyl-meso-2,6-diaminopimelate (R02788, EC 6.3.2.13). Catalysed by UDP-N-acetylmuramoyl-L-alanyl-D-glutamate--2,6-diaminopimelate ligase: murE (LM5923_2192).
  UDP-N-acetylmuramoyl-L-alanyl-gamma-D-glutamyl-meso-2,6-diaminopimelate => UDP-N-acetylmuramoyl-L-alanyl-D-glutamyl-6-carboxy-L-lysyl-D-alanyl-D-alanine. ATP + UDP-N-acetylmuramoyl-L-alanyl-gamma-D-glutamyl-meso-2,6-diaminopimelate + D-Alanyl-D-alanine <=> ADP + Orthophosphate + UDP-N-acetylmuramoyl-L-alanyl-D-glutamyl-6-carboxy-L-lysyl-D-alanyl-D-alanine (R04617, EC 6.3.2.10). Catalysed by UDP-N-acetylmuramoyl-tripeptide--D-alanyl-D-alanine ligase: murF (LM5923_0889).
  L-Homoserine <=> L-Aspartate 4-semialdehyde. L-Homoserine + NAD+ <=> L-Aspartate 4-semialdehyde + NADH + H+ (R01773, EC 1.1.1.3). Catalysed by homoserine dehydrogenase: hom (LM5923_2691).
  L-Homoserine <=> L-Aspartate 4-semialdehyde. L-Homoserine + NADP+ <=> L-Aspartate 4-semialdehyde + NADPH + H+ (R01775, EC 1.1.1.3). Catalysed by homoserine dehydrogenase: hom.

[Compounds on the reference map, across all species]
Acetyl-CoA; 2-Oxoglutarate; L-Lysine; L-Aspartate; L-Homoserine; 2-Oxoadipate; L-Aspartate 4-semialdehyde; N6-(L-1,3-Dicarboxypropyl)-L-lysine; LL-2,6-Diaminoheptanedioate; meso-2,6-Diaminoheptanedioate; L-2-Aminoadipate; (R)-2-Hydroxybutane-1,2,4-tricarboxylate; 4-Phospho-L-aspartate; L-2-Amino-6-oxoheptanedioate; 2,3,4,5-Tetrahydrodipicolinate; (Z)-But-1-ene-1,2,4-tricarboxylate; L-2-Aminoadipate 6-semialdehyde; N6-Acetyl-LL-2,6-diaminoheptanedioate; N-Succinyl-LL-2,6-diaminoheptanedioate; N-Succinyl-2-L-amino-6-oxoheptanedioate; UDP-N-acetylmuramoyl-L-alanyl-gamma-D-glutamyl-meso-2,6-diaminopimelate; UDP-N-acetylmuramoyl-L-alanyl-D-glutamyl-6-carboxy-L-lysyl-D-alanyl-D-alanine; alpha-Aminoadipoyl-S-acyl enzyme; N-Acetyl-L-2-amino-6-oxopimelate; L-2-Aminoadipate adenylate; Homoisocitrate; L-Pyrrolysine; LysW-gamma-L-alpha-aminoadipate; LysW-gamma-L-alpha-aminoadipyl 6-phosphate; LysW-gamma-L-alpha-aminoadipate 6-semialdehyde; LysW-gamma-L-lysine; (2S,4S)-4-Hydroxy-2,3,4,5-tetrahydrodipicolinate; (2R,3R)-3-Methylornithine; (2R,3R)-3-Methylornithinyl-N6-lysine; (2R,3R)-3-Methylglutamyl-5-semialdehyde-N6-lysine

The pathway described above: Lysine biosynthesis - Listeria monocytogenes 08-5923 (serotype 1/2a)
KEGG pathway lmy00300
Class: Metabolism > Amino acid metabolism

[Modules complete in this genome]
  Lysine biosynthesis, acetyl-DAP pathway, aspartate => lysine (M00525)

[Related pathways]
  Glycolysis / Gluconeogenesis; Citrate cycle (TCA cycle); Alanine, aspartate and glutamate metabolism; Glycine, serine and threonine metabolism; Lysine degradation; Peptidoglycan biosynthesis; Pyruvate metabolism
